One subsystem of Leaf299 (apachecolab/GEM-Generation-Pipeline), a genome-scale metabolic model of an organism or community that the file does not name: 83 reactions and 66 genes.

1. Deoxycytidine kinase, EC 2.7.1.145, 2.7.1.213, 2.7.1.74
   ATP + Deoxycytidine => ADP + DCMP + H+  (cytosol)

2. Cytidylate kinase (dCMP), EC 2.7.4.13, 2.7.4.14, 2.7.4.25
   ATP + DCMP <=> ADP + DCDP  (cytosol)
   Genes: WP_235577284.1

3. Nucleoside-diphosphate kinase (ATP:dCDP), EC 2.7.4.6
   ATP + DCDP <=> ADP + DCTP  (cytosol)
   Genes: WP_055792369.1

4. DCTP deaminase, EC 3.5.4.13
   DCTP + H_2O + H+ => DUTP + Ammonium  (cytosol)
   Genes: WP_055786368.1

5. Nucleoside-diphosphate kinase (ATP:dUDP), EC 2.7.4.6
   ATP + DUDP <=> ADP + DUTP  (cytosol)
   Genes: WP_055792369.1

6. Adenylate kinase, EC 2.7.4.3
   AMP + ATP <=> 2 ADP  (cytosol)
   Genes: WP_055787128.1 or WP_055791888.1

7. Adentylate kinase (GTP), EC 2.7.4.10, 2.7.4.4
   AMP + GTP <=> ADP + GDP  (cytosol)
   Genes: WP_055791888.1

8. Adenylate cyclase, EC 4.6.1.1
   ATP => CAMP + Diphosphate  (cytosol)
   Genes: WP_055784600.1 or WP_055788210.1 or WP_055793983.1

9. 3',5'-cyclic-nucleotide phosphodiesterase, EC 3.1.4.17, 3.1.4.53
   CAMP + H_2O => AMP + H+  (cytosol)
   Genes: WP_200931022.1

10. Cytidylate kinase (CMP), EC 2.7.4.14, 2.7.4.25
   ATP + CMP <=> ADP + CDP  (cytosol)
   Genes: WP_235577236.1 or WP_235577284.1

11. Nucleoside-diphosphate kinase (ATP:CDP), EC 2.7.4.6
   ATP + CDP <=> ADP + CTP  (cytosol)
   Genes: WP_055792369.1

12. DCTP deaminase, EC 3.5.4.13
   CTP + H_2O + H+ => Ammonium + UTP  (cytosol)
   Genes: WP_055786368.1

13. CTP synthase  NH3, EC 6.3.4.2
   ATP + Ammonium + UTP => ADP + CTP + 2 H+ + Phosphate  (cytosol)
   Genes: WP_235577287.1

14. Ribonucleoside triphosphate reductase  CTP, EC 1.17.4.2
   CTP + Reduced thioredoxin => DCTP + H_2O + Oxidized thioredoxin  (cytosol)
   Genes: WP_055791095.1

15. Adenine deaminase, EC 3.5.4.2
   Adenine + H_2O + H+ => Hypoxanthine + Ammonium  (cytosol)
   Genes: WP_055793733.1

16. Hypoxanthine dehydrogenase, EC 1.17.1.4
   H_2O + Hypoxanthine + Nicotinamide adenine dinucleotide => H+ + Nicotinamide adenine dinucleotide - reduced + Xanthine  (cytosol)
   Genes: WP_055792657.1 or WP_055792661.1 or WP_235577254.1

17. Purine-nucleoside phosphorylase (Xanthosine), EC 2.4.2.-, 2.4.2.1
   Phosphate + Xanthosine <=> Alpha-D-Ribose 1-phosphate + Xanthine  (cytosol)
   Genes: WP_055788051.1

18. Purine-nucleoside phosphorylase (Adenosine), EC 2.4.2.1
   Adenosine + Phosphate <=> Adenine + Alpha-D-Ribose 1-phosphate  (cytosol)
   Genes: WP_055788051.1

19. ADPglucose diphosphatase, EC 3.6.1.13, 3.6.1.21, 3.6.1.9
   ADPglucose + H_2O => AMP + D-Glucose 1-phosphate + 2 H+  (cytosol)

20. ADPribose diphosphatase, EC 3.6.1.13
   ADPribose + H_2O => AMP + 2 H+ + Alpha-D-Ribose 5-phosphate  (cytosol)
   Genes: WP_055786624.1 or WP_055790242.1 or WP_055794748.1 or WP_200930994.1 or WP_230673121.1

21. AMP deaminase
   AMP + H_2O => IMP + Ammonia  (cytosol)
   Genes: WP_157603073.1

22. Adenylosuccinate synthase, EC 6.3.4.4
   L-Aspartate + GTP + IMP => N6-(1,2-Dicarboxyethyl)-AMP + GDP + 2 H+ + Phosphate  (cytosol)
   Genes: WP_055794202.1

23. IMP dehydrogenase, EC 1.1.1.205
   H_2O + IMP + Nicotinamide adenine dinucleotide => H+ + Nicotinamide adenine dinucleotide - reduced + Xanthosine 5'-phosphate  (cytosol)
   Genes: WP_055786627.1 or WP_055787447.1 or (WP_055787445.1 and WP_055787447.1 and WP_055788254.1)

24. GMP synthase, EC 6.3.5.2
   ATP + L-Glutamine + H_2O + Xanthosine 5'-phosphate => AMP + L-Glutamate + GMP + 2 H+ + Diphosphate  (cytosol)
   Genes: WP_055790391.1 or WP_230671837.1

25. Guanylate kinase (GMP:ATP), EC 2.7.4.8
   ATP + GMP <=> ADP + GDP  (cytosol)
   Genes: WP_055791823.1

26. 5'-nucleotidase (GMP), EC 3.1.3.5
   GMP + H_2O => Guanosine + Phosphate  (cytosol)
   Genes: WP_055794182.1 or WP_082481664.1

27. Ribosylpyrimidine nucleosidase, EC 3.2.2.1, 3.2.2.8
   Guanosine + H_2O => Guanine + D-Ribose  (cytosol)
   Genes: WP_055788037.1 or WP_055790967.1

28. 5'-nucleotidase (XMP), EC 3.1.3.5
   H_2O + Xanthosine 5'-phosphate => Phosphate + Xanthosine  (cytosol)
   Genes: WP_082481664.1

29. Xanthosine hydrolase, EC 3.2.2.1
   H_2O + Xanthosine => D-Ribose + Xanthine  (cytosol)
   Genes: WP_055788037.1 or WP_055790964.1 or WP_055790967.1

30. Ap4A hydrolase, EC 3.6.1.41
   P1,P4-Bis(5'-adenosyl) tetraphosphate + H_2O => 2 ADP + 2 H+  (cytosol)

31. 3'-Phospho-5'-adenylyl sulfate 3'-phosphohydrolase, EC 3.1.3.7
   H_2O + 3'-Phosphoadenylyl sulfate => Adenosine 5'-phosphosulfate + Phosphate  (cytosol)

32. Cytidine hydrolase, EC 3.2.2.3, 3.2.2.8
   Cytidine + H_2O => Cytosine + D-Ribose  (cytosol)
   Genes: WP_055788037.1 or WP_055790964.1 or WP_055790967.1

33. Deoxyadenosine deaminase, EC 3.5.4.4
   Deoxyadenosine + H_2O + H+ => Deoxyinosine + Ammonium  (cytosol)
   Genes: WP_055793733.1 or WP_200930942.1

34. Guanosine 3'-diphosphate 5'-triphosphate 3'-diphosphatase, EC 3.1.7.2
   Guanosine 3'-diphosphate 5'-triphosphate + H_2O => GTP + Diphosphate  (cytosol)
   Genes: WP_235577270.1

35. GTP diphosphohydrolase, EC 3.6.1.5
   GTP + 2 H_2O => GMP + 2 H+ + 2 Phosphate  (cytosol)
   Genes: WP_230673064.1

36. Inosine hydrolase, EC 3.2.2.1, 3.2.2.2, 3.2.2.8
   H_2O + Inosine => Hypoxanthine + D-Ribose  (cytosol)
   Genes: WP_055788037.1 or WP_055790469.1 or WP_055790964.1 or WP_055790967.1

37. Nucleoside diphosphatase  GDP, EC 3.6.1.42, 3.6.1.5, 3.6.1.6
   GDP + H_2O => GMP + H+ + Phosphate  (cytosol)
   Genes: WP_055788469.1

38. 5'-nucleotidase (dIMP)
   DIMP C10H12N4O7P + H_2O => Deoxyinosine + Phosphate  (cytosol)

39. 5'-nucleotidase (dAMP), EC 3.1.3.5, 3.1.3.89
   DAMP + H_2O => Deoxyadenosine + Phosphate  (cytosol)
   Genes: WP_082481664.1

40. 5'-nucleotidase (AMP), EC 3.1.3.5
   AMP + H_2O => Adenosine + Phosphate  (cytosol)
   Genes: WP_055794182.1 or WP_082481664.1

41. 5'-nucleotidase (dGMP), EC 3.1.3.5, 3.1.3.89
   DGMP + H_2O => Deoxyguanosine + Phosphate  (cytosol)
   Genes: WP_082481664.1

42. Deoxyguanosine kinase, EC 2.7.1.113, 2.7.1.145, 2.7.1.74
   ATP + Deoxyguanosine => ADP + DGMP + H+  (cytosol)

43. Deoxyguanylate kinase (dGMP:ATP), EC 2.7.4.12, 2.7.4.13, 2.7.4.8
   ATP + DGMP <=> ADP + DGDP  (cytosol)
   Genes: WP_055791823.1

44. Nucleoside-diphosphate kinase (ATP:dGDP), EC 2.7.4.6
   ATP + DGDP <=> ADP + DGTP  (cytosol)
   Genes: WP_055792369.1

45. Nucleoside triphosphate tripolyhydrolase, EC 3.1.5.1
   DGTP + H_2O => Deoxyguanosine + Inorganic triphosphate  (cytosol)
   Genes: WP_055792845.1

46. Adenylate kinase (Inorganic triphosphate), EC 2.7.4.3
   AMP + Inorganic triphosphate <=> ADP + Diphosphate  (cytosol)
   Genes: WP_055787128.1 or WP_055791888.1

47. Nucleoside-triphosphatase (GTP), EC 3.6.1.15, 3.6.1.5, 3.6.5.1, 3.6.5.2, 3.6.5.3, 3.6.5.4, 3.6.5.5, 3.6.5.6
   GTP + H_2O => GDP + H+ + Phosphate  (cytosol)
   Genes: WP_055793318.1 or WP_055794641.1 or WP_082481028.1 or WP_230673101.1 or (WP_055787051.1 and WP_055788504.1)

48. Nucleoside triphosphate pyrophosphorylase (ditp), EC 3.6.1.-, 3.6.1.66
   DITP(4-) + H_2O => DIMP C10H12N4O7P + H+ + Diphosphate  (cytosol)
   Genes: WP_230674089.1

49. Nucleoside triphosphate pyrophosphorylase (xtp), EC 3.6.1.-, 3.6.1.66
   H_2O + XTP => H+ + Diphosphate + Xanthosine 5'-phosphate  (cytosol)
   Genes: WP_230674089.1

50. Nucleoside triphosphate pyrophosphorylase (dttp), EC 3.6.1.19, 3.6.1.9
   DTTP + H_2O => DTMP + H+ + Diphosphate  (cytosol)
   Genes: WP_055788064.1 or WP_235577270.1

51. DTMP kinase, EC 2.7.4.12, 2.7.4.13, 2.7.4.9
   ATP + DTMP <=> ADP + DTDP  (cytosol)
   Genes: WP_055791289.1

52. Nucleoside-diphosphate kinase (ATP:dTDP), EC 2.7.4.6
   ATP + DTDP <=> ADP + DTTP  (cytosol)
   Genes: WP_055792369.1

53. Nucleoside triphosphate pyrophosphorylase (itp), EC 3.6.1.-, 3.6.1.8, 3.6.1.9
   H_2O + ITP => H+ + IMP + Diphosphate  (cytosol)
   Genes: WP_230674089.1

54. 3',5'-cyclic-nucleotide phosphodiesterase, EC 3.1.4.17, 3.1.4.35
   3',5'-Cyclic GMP + H_2O => GMP + H+  (cytosol)
   Genes: WP_157603024.1 or WP_200931022.1

55. Guanosine-3',5'-bis(diphosphate) 3'-diphosphatase, EC 3.1.7.2
   H_2O + Guanosine 3',5'-bis(diphosphate) => GDP + Diphosphate  (cytosol)
   Genes: WP_235577235.1 or WP_235577270.1

56. Thioredoxin reductase (NADPH), EC 1.6.4.5, 1.8.1.9
   H+ + Nicotinamide adenine dinucleotide phosphate - reduced + Oxidized thioredoxin => Nicotinamide adenine dinucleotide phosphate + Reduced thioredoxin  (cytosol)
   Genes: WP_055784535.1 or WP_055784537.1 or WP_055790463.1 or WP_055793495.1 or WP_055794900.1

57. Ribonucleoside-diphosphate reductase (ADP), EC 1.17.4.1
   ADP + Reduced thioredoxin => DADP + H_2O + Oxidized thioredoxin  (cytosol)
   Genes: WP_055784535.1 or WP_055790463.1 or WP_055791095.1 or WP_055794900.1 or (WP_055791099.1 and WP_055791597.1)

58. Nucleoside-diphosphate kinase (ATP:dADP), EC 2.7.4.6
   ATP + DADP <=> ADP + DATP  (cytosol)
   Genes: WP_055792369.1

59. Ribonucleoside-diphosphate reductase (GDP), EC 1.17.4.1
   GDP + Reduced thioredoxin => DGDP + H_2O + Oxidized thioredoxin  (cytosol)
   Genes: WP_055784535.1 or WP_055790463.1 or WP_055791095.1 or WP_055794900.1 or (WP_055791099.1 and WP_055791597.1)

60. Ribonucleoside-diphosphate reductase (CDP), EC 1.17.4.1
   CDP + Reduced thioredoxin => DCDP + H_2O + Oxidized thioredoxin  (cytosol)
   Genes: WP_055784535.1 or WP_055790463.1 or WP_055791095.1 or WP_055794900.1 or (WP_055791099.1 and WP_055791597.1)

61. Ribonucleoside-diphosphate reductase (UDP), EC 1.17.4.1
   Reduced thioredoxin + UDP => DUDP + H_2O + Oxidized thioredoxin  (cytosol)
   Genes: WP_055784535.1 or WP_055790463.1 or WP_055791095.1 or WP_055794900.1 or (WP_055791099.1 and WP_055791597.1)

62. Ribonucleoside triphosphate reductase  ATP, EC 1.17.4.2
   ATP + Reduced thioredoxin => DATP + H_2O + Oxidized thioredoxin  (cytosol)
   Genes: WP_055791095.1

63. Ribonucleoside triphosphate reductase  GTP, EC 1.17.4.2
   GTP + Reduced thioredoxin => DGTP + H_2O + Oxidized thioredoxin  (cytosol)
   Genes: WP_055791095.1

64. Ribonucleoside triphosphate reductase  UTP, EC 1.17.4.2
   Reduced thioredoxin + UTP => DUTP + H_2O + Oxidized thioredoxin  (cytosol)
   Genes: WP_055791095.1

65. Nucleoside-diphosphate kinase (ATP:UDP), EC 2.7.4.6
   ATP + UDP <=> ADP + UTP  (cytosol)
   Genes: WP_055792369.1

66. Deoxyuridine kinase (ATP:Deoxyuridine), EC 2.7.1.145, 2.7.1.21
   ATP + Deoxyuridine => ADP + DUMP + H+  (cytosol)
   Genes: WP_055791242.1

67. Thymidylate synthase (FAD dependent), EC 2.1.1.148
   DUMP + H+ + 5,10-Methylenetetrahydrofolate + Nicotinamide adenine dinucleotide phosphate - reduced => DTMP + Nicotinamide adenine dinucleotide phosphate + 5,6,7,8-Tetrahydrofolate  (cytosol)
   Genes: WP_055793884.1

68. Deoxyuridine phosphorylase, EC 2.4.2.1, 2.4.2.2, 2.4.2.3, 2.4.2.4
   Deoxyuridine + Phosphate <=> 2-Deoxy-D-ribose 1-phosphate + Uracil  (cytosol)
   Genes: WP_055786467.1

69. Guanylate cyclase, EC 4.6.1.1, 4.6.1.2
   GTP => 3',5'-Cyclic GMP + Diphosphate  (cytosol)
   Genes: WP_055788207.1 or WP_055788210.1 or WP_055793983.1

70. Nucleoside-diphosphate kinase (ATP:GDP), EC 2.7.4.6
   ATP + GDP <=> ADP + GTP  (cytosol)
   Genes: WP_055792369.1

71. Nucleoside diphosphate kinase  ATPIDP, EC 2.7.4.6
   ATP + IDP <=> ADP + ITP  (cytosol)
   Genes: WP_055792369.1

72. 5'-nucleotidase (XMP), EC 3.1.3.5
   H_2O + Xanthosine 5'-phosphate => Phosphate + Xanthosine  (periplasm)
   Genes: WP_235577209.1

73. 5'-nucleotidase (dIMP) (periplasm)
   DIMP C10H12N4O7P + H_2O => Deoxyinosine + Phosphate  (periplasm)
   Genes: WP_235577209.1

74. 5'-nucleotidase (dUMP), EC 3.1.3.5, 3.1.3.89
   DUMP + H_2O => Deoxyuridine + Phosphate  (periplasm)
   Genes: WP_235577209.1

75. 5'-nucleotidase (UMP), EC 3.1.3.5
   H_2O + UMP => Phosphate + Uridine  (periplasm)
   Genes: WP_235577209.1

76. 5'-nucleotidase (CMP), EC 3.1.3.5, 3.1.3.91
   CMP + H_2O => Cytidine + Phosphate  (periplasm)
   Genes: WP_235577209.1

77. 5'-nucleotidase (dAMP), EC 3.1.3.5, 3.1.3.89
   DAMP + H_2O => Deoxyadenosine + Phosphate  (periplasm)
   Genes: WP_235577209.1

78. 5'-nucleotidase (AMP), EC 3.1.3.5
   AMP + H_2O => Adenosine + Phosphate  (periplasm)
   Genes: WP_235577209.1

79. 5'-nucleotidase (dGMP), EC 3.1.3.5, 3.1.3.89
   DGMP + H_2O => Deoxyguanosine + Phosphate  (periplasm)
   Genes: WP_235577209.1

80. 5'-nucleotidase (GMP), EC 3.1.3.5
   GMP + H_2O => Guanosine + Phosphate  (periplasm)
   Genes: WP_235577209.1

81. Thymidine kinase (ATP:thymidine), EC 2.7.1.145, 2.7.1.21
   ATP + Thymidine => ADP + DTMP + H+  (cytosol)
   Genes: WP_055791242.1

82. UMP kinase, EC 2.7.4.14, 2.7.4.22, 2.7.4.4
   ATP + UMP <=> ADP + UDP  (cytosol)
   Genes: WP_235577236.1 or (WP_055792548.1 and WP_235577284.1)

83. Sulfate adenylyltransferase, EC 2.7.7.4
   ATP + H+ + Sulfate => Adenosine 5'-phosphosulfate + Diphosphate  (cytosol)

Genes: WP_055793733.1, WP_055787128.1, WP_055791888.1, WP_055784600.1, WP_055788210.1, WP_055793983.1, WP_055786624.1, WP_055790242.1, WP_055794748.1, WP_200930994.1, WP_230673121.1, WP_055794202.1, WP_157603073.1, WP_235577287.1, WP_055788037.1, WP_055790964.1, WP_055790967.1, WP_235577236.1, WP_235577284.1, WP_200930942.1, WP_055786368.1, WP_055791823.1, WP_055791289.1, WP_055791242.1, WP_055786467.1, WP_235577270.1, WP_055790391.1, WP_230671837.1, WP_230673064.1, WP_055788207.1, WP_055792657.1, WP_055792661.1, WP_235577254.1, WP_055786627.1, WP_055787447.1, WP_055787445.1, WP_055788254.1, WP_055790469.1, WP_055788469.1, WP_055792369.1, WP_082481664.1, WP_235577209.1, WP_055794182.1, WP_055793318.1, WP_055794641.1, WP_082481028.1, WP_230673101.1, WP_055787051.1, WP_055788504.1, WP_230674089.1, WP_055788064.1, WP_055792845.1, WP_200931022.1, WP_157603024.1, WP_235577235.1, WP_055788051.1, WP_055784535.1, WP_055790463.1, WP_055791095.1, WP_055794900.1, WP_055791099.1, WP_055791597.1, WP_055793884.1, WP_055784537.1, WP_055793495.1, WP_055792548.1

Subsystem: Nucleotide interconversion